SRR9222112.asm1 (Gibbons-Lab/2021_microbiome_course_data): Purine metabolism (De novo)
Organism: an organism or community that the file does not name
3 reactions and 4 genes.
The model file names no subsystems; reactions are grouped by the subsystem or pathway that their identifiers have in BiGG, VMH, KEGG or MetaCyc, so a group may be only a fragment of its pathway.

1. Phosphoribosylamine---glycine ligase, EC 6.3.4.13
   ATP + Glycine + 5-Phospho-beta-D-ribosylamine <-> ADP + N1-(5-Phospho-D-ribosyl)glycinamide + H+ + Phosphate  (cytosol)
   Genes: k79_43_84

2. Phosphoribosylformylglycinamidine cyclo-ligase, EC 6.3.3.1
   ATP + 2-(Formamido)-N1-(5-phospho-D-ribosyl)acetamidine -> ADP + 5-amino-1-(5-phospho-D-ribosyl)imidazole + Phosphate + H+  (cytosol)
   Genes: k79_43_81

3. Phosphoribosylaminoimidazole carboxylase  ATP dependent
   5-amino-1-(5-phospho-D-ribosyl)imidazole + ATP + CO2 + H2O -> 5-amino-1-(5-phospho-D-ribosyl)imidazole-4-carboxylate + ADP + 2 H+ + Phosphate  (cytosol)
   Genes: k79_43_76 and k79_43_77